UTI89 (AuReMe/MeneVal): sucrose degradation IV (sucrose phosphorylase)
Organism: an organism or community that the file does not name
4 reactions and 7 genes.

- sucrose + phosphate -> β-D-fructofuranose + α-D-glucopyranose 1-phosphate in the cytosol. putative sucrose phosphorylase, encoded by UTI89_C1579.
- β-D-fructofuranose + ATP -> H+ + β-D-fructofuranose 6-phosphate + ADP in the cytosol. hypothetical protein, encoded by (UTI89_C0415) or (UTI89_C3698 and UTI89_C3691).
- D-glucopyranose 6-phosphate <-> β-D-fructofuranose 6-phosphate in the cytosol. glucose-6-phosphate isomerase, encoded by UTI89_C4593.
- α-D-glucopyranose 1-phosphate <-> D-glucopyranose 6-phosphate in the cytosol. phosphoglucomutase, encoded by (UTI89_C0693) or (UTI89_C3608).